Path2Models BMID000000142713: Valine, leucine and isoleucine biosynthesis
Organism: Candidatus Tremblaya princeps PCVAL
16 reactions and 7 genes.
The model assigns no subsystems; reactions are grouped by the KEGG pathway of their KEGG reaction, so a group may be only a fragment of its pathway. Arrows are two-way because the pipeline did not curate directions.

1. R03898 (MNXR15483_i), EC 4.2.1.35
   H2O + citraconate(2-) <-> D-erythro-3-methylmalate(2-)  (intracellular)
   Genes: TCP_137 or TCP_138

2. (2R,3S)-3-methylmalate:NAD+ oxidoreductase (MNXR14719_i), EC 1.1.1.85, 1.1.1.n5
   NADH(2-) + CO(2) + 2-oxobutanoate <-> D-erythro-3-methylmalate(2-) + NAD(+)  (intracellular)
   Genes: TCP_139

3. 3-Isopropylmalate:NAD+ oxidoreductase (MNXR3132_i), EC 1.1.1.85
   H(+) + NADH(2-) + (2S)-2-isopropyl-3-oxosuccinate(2-) <-> NAD(+) + (2R,3S)-3-isopropylmalate(2-)  (intracellular)
   Genes: TCP_139

4. 3-Isopropylmalate hydro-lyase (MNXR3133_i), EC 4.2.1.33
   (2R,3S)-3-isopropylmalate(2-) <-> 2-isopropylmaleate(2-) + H2O  (intracellular)
   Genes: TCP_137 or TCP_138

5. 2-Isopropylmalate hydro-lyase (MNXR3134_i), EC 4.2.1.33
   (2S)-2-isopropylmalate(2-) <-> 2-isopropylmaleate(2-) + H2O  (intracellular)
   Genes: TCP_137 or TCP_138

6. 2-Acetolactate methylmutase (MNXR6714_i), EC 1.1.1.86, 5.4.99.3
   3-hydroxy-3-methyl-2-oxobutanoate <-> 2-acetyllactate  (intracellular)
   Genes: TCP_027

7. pyruvate:pyruvate acetaldehydetransferase (decarboxylating) (MNXR392_i), EC 2.2.1.6, 4.1.3.18
   H(+) + 2 pyruvate <-> CO(2) + 2-acetyllactate  (intracellular)
   Genes: TCP_026

8. pyruvate:2-oxobutanoate acetaldehydetransferase (decarboxylating) (MNXR385_i), EC 2.2.1.6, 4.1.3.18
   H(+) + 2-oxobutanoate + pyruvate <-> (S)-2-hydroxy-2-ethyl-3-oxobutanoate + CO(2)  (intracellular)
   Genes: TCP_026

9. (S)-2-Aceto-2-hydroxybutanoate:NADP+ oxidoreductase (isomerizing) (MNXR15893_i), EC 1.1.1.86, 5.4.99.3
   (S)-2-hydroxy-2-ethyl-3-oxobutanoate <-> (R)-3-hydroxy-3-methyl-2-oxopentanoate  (intracellular)
   Genes: TCP_027

10. (R)-2,3-Dihydroxy-3-methylpentanoate:NADP+ oxidoreductase (isomerizing) (MNXR15892_i), EC 1.1.1.86
   H(+) + (R)-3-hydroxy-3-methyl-2-oxopentanoate + NADPH <-> (2R,3R)-2,3-dihydroxy-3-methylpentanoate + NADP(+)  (intracellular)
   Genes: TCP_027

11. (R)-2,3-Dihydroxy-3-methylpentanoate hydro-lyase (MNXR1536_i), EC 4.2.1.9
   H2O + (S)-3-methyl-2-oxovalerate <-> (2R,3R)-2,3-dihydroxy-3-methylpentanoate  (intracellular)
   Genes: TCP_009

12. (R)-2,3-Dihydroxy-3-methylbutanoate:NADP+ oxidoreductase (isomerizing) (MNXR15675_i), EC 1.1.1.86
   H(+) + 3-hydroxy-3-methyl-2-oxobutanoate + NADPH <-> NADP(+) + 2,3-dihydroxy-3-methylbutanoate  (intracellular)
   Genes: TCP_027

13. 2,3-Dihydroxy-3-methylbutanoate hydro-lyase (MNXR1535_i), EC 4.2.1.9
   2,3-dihydroxy-3-methylbutanoate <-> H2O + 3-methyl-2-oxobutanoate  (intracellular)
   Genes: TCP_009

14. acetyl-CoA:3-methyl-2-oxobutanoate C-acetyltransferase (thioester-hydrolysing, carboxymethyl-forming) (MNXR3135_i), EC 2.3.3.13, 4.1.3.12
   H2O + acetyl-CoA(4-) + 3-methyl-2-oxobutanoate <-> H(+) + CoA + (2S)-2-isopropylmalate(2-)  (intracellular)
   Genes: TCP_028

15. R01652 (MNXR3962_i), EC 1.1.1.85
   H(+) + (2S)-2-isopropyl-3-oxosuccinate(2-) <-> CO(2) + 4-methyl-2-oxopentanoate  (intracellular)
   Genes: TCP_139

16. (R)-2-Methylmalate hydro-lyase (MNXR7636_i), EC 4.2.1.35
   H2O + citraconate(2-) <-> D-citramalate(2-)  (intracellular)
   Genes: TCP_137 or TCP_138